O-glycan degradation in Lactobacillus salivarius CECT 5713
Subsystem of AGORA2 Lactobacillus salivarius CECT 5713, a genome-scale metabolic model of Lactobacillus salivarius CECT 5713, version 2.01. It holds 4 reactions and 1 gene.
Reactions are grouped by the subsystem they have in other AGORA2 strains.

- CMP-N-acetyl-beta-neuraminate(2-) + ganglioside GM1 ⇌ CMP + GD1b + proton in the cytoplasm. GD1b synthase, encoded by HN6_RS03010.
- N-Acetyl-D-galactosaminyl-1,4-beta-N-acetylneuraminyl-2,3-alpha-D- galactosyl-1,4-beta-D-glucosylceramide + CMP-N-acetyl-beta-neuraminate(2-) ⇌ CMP + GD2 + proton in the cytoplasm. GD2 synthase, encoded by HN6_RS03010.
- CMP-N-acetyl-beta-neuraminate(2-) + GT1a ⇌ CMP + GQ1 + proton in the cytoplasm. GQ1 synthase, encoded by HN6_RS03010.
- CMP-N-acetyl-beta-neuraminate(2-) + N-acetylneuraminosyl-D-galactosyl-N-acetyl-D-galactosaminyl-(N-acetylneuraminosyl)-D-galactosyl-D-glucosylceramide dianion ⇌ CMP + GT1b + proton in the cytoplasm. GT1b synthase, encoded by HN6_RS03010.